Pathway: Metabolic pathways - Burkholderia sp. CCGE1001 (part 10 of 10)
KEGG pathway bug01100
Organism: Burkholderia sp. CCGE1001 (Prokaryotes > Bacteria > Betaproteobacteria > Burkholderia)
Genes are placed on KEGG's reference pathway by orthology. The organism may not use every step.

Further reactions:
L-Rhamnonate <=> 2-Dehydro-3-deoxy-L-rhamnonate. L-Rhamnonate <=> 2-Dehydro-3-deoxy-L-rhamnonate + H2O (R03774, EC 4.2.1.90). Catalysed by L-rhamnonate dehydratase: BC1001_3864.
2-Dehydro-3-deoxy-L-rhamnonate <=> 2,4-Diketo-3-deoxy-L-fuconate. 2-Dehydro-3-deoxy-L-rhamnonate + NAD+ <=> 2,4-Diketo-3-deoxy-L-fuconate + NADH + H+ (R11339, EC 1.1.1.401). Catalysed by 2-dehydro-3-deoxy-L-rhamnonate dehydrogenase (NAD+): BC1001_3866.
2,4-Diketo-3-deoxy-L-fuconate <=> (S)-Lactate. 2,4-Diketo-3-deoxy-L-fuconate + H2O <=> (S)-Lactate + Pyruvate (R10691, EC 3.7.1.26). Catalysed by 2,4-didehydro-3-deoxy-L-rhamnonate hydrolase: BC1001_4840.
Deoxycytidine <=> Deoxyuridine. Deoxycytidine + H2O <=> Deoxyuridine + Ammonia (R02485, EC 3.5.4.5). Catalysed by cytidine deaminase: BC1001_4217.
Deoxyuridine <=> dUMP. dUMP + H2O <=> Deoxyuridine + Orthophosphate (R02102, EC 3.1.3.5). Catalysed by 5'-nucleotidase: BC1001_0353; 5'/3'-nucleotidase: BC1001_1801.
(R)-Lactaldehyde <=> Methylglyoxal. (R)-Lactaldehyde + NAD+ <=> Methylglyoxal + NADH + H+ (R02527, EC 1.1.1.79). Catalysed by glyoxylate/hydroxypyruvate reductase: BC1001_0165, BC1001_4402, BC1001_5141.
(R)-S-Lactoylglutathione <=> Methylglyoxal. (R)-S-Lactoylglutathione <=> Glutathione + Methylglyoxal (R02530, EC 4.4.1.5). Catalysed by lactoylglutathione lyase: BC1001_0393, BC1001_0570.
beta-D-Fructose 6-phosphate <=> alpha-D-Glucose 6-phosphate. alpha-D-Glucose 6-phosphate <=> beta-D-Fructose 6-phosphate (R02740, EC 5.3.1.9). Catalysed by glucose-6-phosphate isomerase: BC1001_1697.
2-Deoxy-D-ribose 5-phosphate <=> D-Glyceraldehyde 3-phosphate. 2-Deoxy-D-ribose 5-phosphate <=> D-Glyceraldehyde 3-phosphate + Acetaldehyde (R01066, EC 4.1.2.4). Catalysed by deoxyribose-phosphate aldolase: BC1001_1577.
2-Deoxy-D-ribose 5-phosphate <=> Deoxyribose. 2-Deoxy-D-ribose 5-phosphate + ADP <=> Deoxyribose + ATP (R02750, EC 2.7.1.15). Catalysed by ribokinase: BC1001_1521, BC1001_1579.
3-Oxoacyl-[acyl-carrier protein] <=> (3R)-3-Hydroxyacyl-[acyl-carrier protein]. (3R)-3-Hydroxyacyl-[acyl-carrier protein] + NADP+ <=> 3-Oxoacyl-[acyl-carrier protein] + NADPH + H+ (R02767, EC 1.1.1.100). Catalysed by 3-oxoacyl-[acyl-carrier protein] reductase: BC1001_0554, BC1001_0858, BC1001_1012, BC1001_1042, BC1001_1232, BC1001_1425, BC1001_1570, BC1001_2547, BC1001_2680, BC1001_3439, BC1001_4361, BC1001_4379.
(3R)-3-Hydroxyacyl-[acyl-carrier protein] <=> trans-2,3-Dehydroacyl-[acyl-carrier protein]. (3R)-3-Hydroxyacyl-[acyl-carrier protein] <=> trans-2,3-Dehydroacyl-[acyl-carrier protein] + H2O (R10208, EC 4.2.1.59). Catalysed by 3-hydroxyacyl-[acyl-carrier-protein] dehydratase: BC1001_2153, BC1001_3442.
UDP-N-acetylmuramoyl-L-alanine <=> UDP-N-acetylmuramoyl-L-alanyl-D-glutamate. ATP + UDP-N-acetylmuramoyl-L-alanine + D-Glutamate <=> ADP + Orthophosphate + UDP-N-acetylmuramoyl-L-alanyl-D-glutamate (R02783, EC 6.3.2.9). Catalysed by UDP-N-acetylmuramoylalanine--D-glutamate ligase: BC1001_3111.
UDP-N-acetylmuramoyl-L-alanyl-gamma-D-glutamyl-L-lysine <=> UDPMurNAc(oyl-L-Ala-D-gamma-Glu-L-Lys-D-Ala-D-Ala). ATP + UDP-N-acetylmuramoyl-L-alanyl-gamma-D-glutamyl-L-lysine + D-Alanyl-D-alanine <=> ADP + Orthophosphate + UDPMurNAc(oyl-L-Ala-D-gamma-Glu-L-Lys-D-Ala-D-Ala) (R04573, EC 6.3.2.10). Catalysed by UDP-N-acetylmuramoyl-tripeptide--D-alanyl-D-alanine ligase: BC1001_3113.
UDPMurNAc(oyl-L-Ala-D-gamma-Glu-L-Lys-D-Ala-D-Ala) <=> MurAc(oyl-L-Ala-D-gamma-Glu-L-Lys-D-Ala-D-Ala)-diphospho-undecaprenol. UDPMurNAc(oyl-L-Ala-D-gamma-Glu-L-Lys-D-Ala-D-Ala) + di-trans,poly-cis-Undecaprenyl phosphate <=> UMP + MurAc(oyl-L-Ala-D-gamma-Glu-L-Lys-D-Ala-D-Ala)-diphospho-undecaprenol (R05629, EC 2.7.8.13). Catalysed by phospho-N-acetylmuramoyl-pentapeptide-transferase: BC1001_3112.
MurAc(oyl-L-Ala-D-gamma-Glu-L-Lys-D-Ala-D-Ala)-diphospho-undecaprenol <=> Undecaprenyl-diphospho-N-acetylmuramoyl-(N-acetylglucosamine)-L-alanyl-gamma-D-glutamyl-L-lysyl-D-alanyl-D-alanine. MurAc(oyl-L-Ala-D-gamma-Glu-L-Lys-D-Ala-D-Ala)-diphospho-undecaprenol + UDP-N-acetyl-alpha-D-glucosamine <=> Undecaprenyl-diphospho-N-acetylmuramoyl-(N-acetylglucosamine)-L-alanyl-gamma-D-glutamyl-L-lysyl-D-alanyl-D-alanine + UDP (R05662, EC 2.4.1.227). Catalysed by UDP-N-acetylglucosamine--N-acetylmuramyl-(pentapeptide) pyrophosphoryl-undecaprenol N-acetylglucosamine transferase: BC1001_3109.
XTP <=> Xanthosine 5'-phosphate. XTP + H2O <=> Xanthosine 5'-phosphate + Diphosphate (R02720, EC 3.6.1.66). Catalysed by XTP/dITP diphosphohydrolase: BC1001_2714.
Pantetheine <=> Pantetheine 4'-phosphate. ATP + Pantetheine <=> ADP + Pantetheine 4'-phosphate (R02971, EC 2.7.1.33). Catalysed by type III pantothenate kinase: BC1001_0217.
UDP-N-acetylmuramoyl-L-alanine <=> UDP-N-acetylmuramate. ATP + UDP-N-acetylmuramate + L-Alanine <=> ADP + Orthophosphate + UDP-N-acetylmuramoyl-L-alanine (R03193, EC 6.3.2.8). Catalysed by UDP-N-acetylmuramate--alanine ligase: BC1001_3108.
4-Trimethylammoniobutanal <=> 4-Trimethylammoniobutanoate. 4-Trimethylammoniobutanal + NAD+ + H2O <=> 4-Trimethylammoniobutanoate + NADH + H+ (R03283, EC 1.2.1.3). Catalysed by aldehyde dehydrogenase (NAD+): BC1001_0591, BC1001_0859, BC1001_1469, BC1001_4649, BC1001_5143, BC1001_5191, BC1001_5245.
2-Carboxy-2,5-dihydro-5-oxofuran-2-acetate <=> 3-Carboxy-cis,cis-muconate (R03307, EC 5.5.1.2). Catalysed by 3-carboxy-cis,cis-muconate cycloisomerase: BC1001_4293.
3-Carboxy-cis,cis-muconate <=> 3,4-Dihydroxybenzoate. 3,4-Dihydroxybenzoate + Oxygen <=> 3-Carboxy-cis,cis-muconate (R01631, EC 1.13.11.3). Catalysed by protocatechuate 3,4-dioxygenase, alpha subunit: BC1001_5049; protocatechuate 3,4-dioxygenase, beta subunit: BC1001_5050.
(R)-3-(4-Hydroxyphenyl)lactate <=> 3-(4-Hydroxyphenyl)pyruvate. (R)-3-(4-Hydroxyphenyl)lactate + NAD+ <=> 3-(4-Hydroxyphenyl)pyruvate + NADH + H+ (R03337, EC 1.1.1.237). Catalysed by hydroxycarboxylate dehydrogenase B: BC1001_3756.
(R)-3-(4-Hydroxyphenyl)lactate <=> 3-(4-Hydroxyphenyl)pyruvate. (R)-3-(4-Hydroxyphenyl)lactate + NADP+ <=> 3-(4-Hydroxyphenyl)pyruvate + NADPH + H+ (R03339, EC 1.1.1.237). Catalysed by hydroxycarboxylate dehydrogenase B: BC1001_3756.
2-Carboxy-2,5-dihydro-5-oxofuran-2-acetate <=> 2-Oxo-2,3-dihydrofuran-5-acetate. 2-Carboxy-2,5-dihydro-5-oxofuran-2-acetate <=> 2-Oxo-2,3-dihydrofuran-5-acetate + CO2 (R03470, EC 4.1.1.44). Catalysed by 4-carboxymuconolactone decarboxylase: BC1001_1818, BC1001_3765, BC1001_4291, BC1001_4389, pcaC (BC1001_PA6165).
3'-AMP <=> Adenosine. 3'-AMP + H2O <=> Adenosine + Orthophosphate (R01562, EC 3.1.3.6). Catalysed by 5'/3'-nucleotidase: BC1001_1801.
3'-UMP <=> Uridine. 3'-UMP + H2O <=> Uridine + Orthophosphate (R01877, EC 3.1.3.6). Catalysed by 5'/3'-nucleotidase: BC1001_1801.
Cyanate <=> Carbamate. Cyanate + H+ + HCO3- <=> CO2 + Carbamate (R03546, EC 4.2.1.104). Catalysed by cyanate lyase: BC1001_4455.
Carbamate <=> Carbamoyl phosphate. ATP + Carbamate <=> ADP + Carbamoyl phosphate (R01395, EC 6.3.5.5). Catalysed by carbamoyl-phosphate synthase large subunit: BC1001_2506; carbamoyl-phosphate synthase small subunit: BC1001_2507.
L-Selenocysteine <=> L-Alanine + Hydrogen selenide. L-Selenocysteine + Reduced acceptor <=> Hydrogen selenide + L-Alanine + Acceptor (R03599, EC 4.4.1.16). Catalysed by cysteine desulfurase / selenocysteine lyase: BC1001_PA6250.
Hydrogen selenide <=> Selenophosphoric acid. ATP + Hydrogen selenide + H2O <=> AMP + Selenophosphoric acid + Orthophosphate (R03595, EC 2.7.9.3). Catalysed by selenide, water dikinase: BC1001_5108.
Glutaminyl-tRNA <=> L-Glutamine. ATP + L-Glutamine + tRNA(Gln) <=> AMP + Diphosphate + Glutaminyl-tRNA (R03652, EC 6.1.1.18). Catalysed by glutaminyl-tRNA synthetase: BC1001_2473.
2-Dehydro-3-deoxy-L-fuconate <=> L-Fuconate. L-Fuconate <=> 2-Dehydro-3-deoxy-L-fuconate + H2O (R03688, EC 4.2.1.68). Catalysed by L-fuconate dehydratase: BC1001_2341.
Phylloquinone <=> Phylloquinol. Phylloquinone + NADH + H+ <=> Phylloquinol + NAD+ (R03816, EC 1.6.5.2). Catalysed by NAD(P)H dehydrogenase (quinone): BC1001_5284; NAD(P)H dehydrogenase (quinone): BC1001_2431; NAD(P)H dehydrogenase (quinone): BC1001_1181, BC1001_5769.
Glutaminyl-tRNA <=> L-Glutamyl-tRNA(Gln). Glutaminyl-tRNA + L-Glutamate + Orthophosphate + ADP <=> L-Glutamyl-tRNA(Gln) + L-Glutamine + ATP + H2O (R03905, EC 6.3.5.7). Catalysed by aspartyl-tRNA(Asn)/glutamyl-tRNA(Gln) amidotransferase subunit A: BC1001_2030, BC1001_2667.
3'-CMP <=> Cytidine. 3'-CMP + H2O <=> Cytidine + Orthophosphate (R02370, EC 3.1.3.6). Catalysed by 5'/3'-nucleotidase: BC1001_1801.
3-Hydroxyisovaleryl-CoA <=> 3-Methylcrotonyl-CoA. 3-Hydroxyisovaleryl-CoA <=> 3-Methylcrotonyl-CoA + H2O (R04137, EC 4.2.1.17). Catalysed by enoyl-CoA hydratase: BC1001_3124.
2-Aminoethylphosphonate <=> Phosphonoacetaldehyde. 2-Aminoethylphosphonate + Pyruvate <=> Phosphonoacetaldehyde + L-Alanine (R04152, EC 2.6.1.37). Catalysed by 2-aminoethylphosphonate-pyruvate transaminase: BC1001_1572, BC1001_5205, phnW (BC1001_PA6461).
(2S,3S)-3-Hydroxy-2-methylbutanoyl-CoA <=> 2-Methylbut-2-enoyl-CoA. (2S,3S)-3-Hydroxy-2-methylbutanoyl-CoA <=> 2-Methylbut-2-enoyl-CoA + H2O (R04204, EC 4.2.1.17). Catalysed by enoyl-CoA hydratase: BC1001_3124.
2-Methylbut-2-enoyl-CoA <=> (S)-2-Methylbutanoyl-CoA. (S)-2-Methylbutanoyl-CoA + Acceptor <=> 2-Methylbut-2-enoyl-CoA + Reduced acceptor (R03172, EC 1.3.8.1, 1.3.8.7). Catalysed by butyryl-CoA dehydrogenase: BC1001_0189; acyl-CoA dehydrogenase: BC1001_1108, BC1001_1918.
O-1-Alk-1-enyl-2-acyl-sn-glycero-3-phosphoethanolamine <=> 1-Alkenyl-2-acylglycerol. O-1-Alk-1-enyl-2-acyl-sn-glycero-3-phosphoethanolamine + H2O <=> 1-Alkenyl-2-acylglycerol + Ethanolamine phosphate (R07381, EC 3.1.4.3). Catalysed by phospholipase C: BC1001_2398, BC1001_4067, BC1001_4425, BC1001_4712.
O-1-Alk-1-enyl-2-acyl-sn-glycero-3-phosphoethanolamine <=> 2-Acyl-1-(1-alkenyl)-sn-glycero-3-phosphate. O-1-Alk-1-enyl-2-acyl-sn-glycero-3-phosphoethanolamine + H2O <=> 2-Acyl-1-(1-alkenyl)-sn-glycero-3-phosphate + Ethanolamine (R07385, EC 3.1.4.4). Catalysed by phospholipase D1/2: BC1001_6073.
3-(3-Hydroxyphenyl)propanoic acid <=> 3-(2,3-Dihydroxyphenyl)propanoate. 3-(3-Hydroxyphenyl)propanoic acid + Oxygen + NADH + H+ <=> 3-(2,3-Dihydroxyphenyl)propanoate + H2O + NAD+ (R06786, EC 1.14.13.127). Catalysed by 3-(3-hydroxy-phenyl)propionate hydroxylase: BC1001_3698, BC1001_4612.
Phenylpropanoate <=> cis-3-(Carboxy-ethyl)-3,5-cyclo-hexadiene-1,2-diol. Phenylpropanoate + Oxygen + NADH + H+ <=> cis-3-(Carboxy-ethyl)-3,5-cyclo-hexadiene-1,2-diol + NAD+ (R06782, EC 1.14.12.19). Catalysed by 3-phenylpropionate/trans-cinnamate dioxygenase ferredoxin reductase component: BC1001_4036, BC1001_4724.
5-Hydroxyindoleacetaldehyde <=> 5-Hydroxyindoleacetate. 5-Hydroxyindoleacetaldehyde + NAD+ + H2O <=> 5-Hydroxyindoleacetate + H+ + NADH (R04903, EC 1.2.1.3). Catalysed by aldehyde dehydrogenase (NAD+): BC1001_0591, BC1001_0859, BC1001_1469, BC1001_4649, BC1001_5143, BC1001_5191, BC1001_5245.
L-Selenocystathionine <=> Selenohomocysteine. L-Selenocystathionine + H2O <=> Selenohomocysteine + Ammonia + Pyruvate (R04941, EC 4.4.1.13). Catalysed by cysteine-S-conjugate beta-lyase: BC1001_1739; cysteine-S-conjugate beta-lyase: BC1001_2067.
Selenohomocysteine <=> L-Selenomethionine. Selenohomocysteine + 5-Methyltetrahydropteroyltri-L-glutamate <=> L-Selenomethionine + Tetrahydropteroyltri-L-glutamate (R09365, EC 2.1.1.13). Catalysed by 5-methyltetrahydrofolate--homocysteine methyltransferase: BC1001_0204, BC1001_0205.
L-Selenomethionine <=> Selenomethionyl-tRNA(Met). ATP + L-Selenomethionine + tRNA(Met) <=> AMP + Diphosphate + Selenomethionyl-tRNA(Met) (R04773, EC 6.1.1.10). Catalysed by methionyl-tRNA synthetase: BC1001_0775.
Guanosine 3'-phosphate <=> Guanosine. Guanosine 3'-phosphate + H2O <=> Guanosine + Orthophosphate (R02148, EC 3.1.3.6). Catalysed by 5'/3'-nucleotidase: BC1001_1801.
Ethanol <=> Acetaldehyde. Ethanol + 2 Ferricytochrome c <=> 2 Ferrocytochrome c + Acetaldehyde + 2 H+ (R05198, EC 1.1.2.8). Catalysed by alcohol dehydrogenase (cytochrome c): BC1001_4980.
trans-3-Chloroacrylic acid <=> trans-3-Chloroallyl aldehyde. trans-3-Chloroallyl aldehyde + H2O <=> trans-3-Chloroacrylic acid + 2 H+ (R05237, EC 1.2.1.3). Catalysed by aldehyde dehydrogenase (NAD+): BC1001_0591, BC1001_0859, BC1001_1469, BC1001_4649, BC1001_5143, BC1001_5191, BC1001_5245.
trans-3-Chloroallyl aldehyde <=> trans-3-Chloro-2-propene-1-ol. trans-3-Chloro-2-propene-1-ol + NAD+ <=> trans-3-Chloroallyl aldehyde + NADH + H+ (R05233, EC 1.1.1.1). Catalysed by alcohol dehydrogenase: BC1001_0843; S-(hydroxymethyl)glutathione dehydrogenase / alcohol dehydrogenase: BC1001_2901, flhA; alcohol dehydrogenase, propanol-preferring: BC1001_4057, BC1001_5006.
cis-3-Chloroacrylic acid <=> cis-3-Chloroallyl aldehyde. cis-3-Chloroallyl aldehyde + H2O <=> cis-3-Chloroacrylic acid + 2 H+ (R05238, EC 1.2.1.3). Catalysed by aldehyde dehydrogenase (NAD+): BC1001_0591, BC1001_0859, BC1001_1469, BC1001_4649, BC1001_5143, BC1001_5191, BC1001_5245.
cis-3-Chloroallyl aldehyde <=> cis-3-Chloro-2-propene-1-ol. cis-3-Chloro-2-propene-1-ol + NAD+ <=> cis-3-Chloroallyl aldehyde + NADH + H+ (R05234, EC 1.1.1.1). Catalysed by alcohol dehydrogenase: BC1001_0843; S-(hydroxymethyl)glutathione dehydrogenase / alcohol dehydrogenase: BC1001_2901, flhA; alcohol dehydrogenase, propanol-preferring: BC1001_4057, BC1001_5006.
Chloroacetic acid <=> Chloroacetaldehyde. Chloroacetaldehyde + NAD+ + H2O <=> Chloroacetic acid + NADH + H+ (R05286, EC 1.2.1.3). Catalysed by aldehyde dehydrogenase (NAD+): BC1001_0591, BC1001_0859, BC1001_1469, BC1001_4649, BC1001_5143, BC1001_5191, BC1001_5245.
Chloroacetaldehyde <=> 2-Chloroethanol. 2-Chloroethanol + 2 Ferricytochrome c <=> Chloroacetaldehyde + 2 Ferrocytochrome c + 2 H+ (R05285, EC 1.1.2.8). Catalysed by alcohol dehydrogenase (cytochrome c): BC1001_4980.
Chloroacetic acid <=> Glycolate. Chloroacetic acid + H2O <=> Glycolate + Hydrochloric acid (R05287, EC 3.8.1.2, 3.8.1.3). Catalysed by 2-haloacid dehalogenase: BC1001_2198, BC1001_4444, BC1001_5144, BC1001_5460; haloacetate dehalogenase: BC1001_0157.
2-Chloromaleylacetate <=> 2-Maleylacetate. 2-Chloromaleylacetate + NADH <=> 2-Maleylacetate + NAD+ + Cl- (R05355, EC 1.3.1.32). Catalysed by maleylacetate reductase: BC1001_5755.
Fluorene <=> Fluoren-9-ol. Fluorene + Oxygen + NADH + H+ <=> Fluoren-9-ol + NAD+ + H2O (R05422, EC 1.14.12.12, 1.14.12.-). Catalysed by naphthalene 1,2-dioxygenase ferredoxin component: BC1001_0578; naphthalene 1,2-dioxygenase ferredoxin reductase component: BC1001_0575.
cis-2-Chloro-4-carboxymethylenebut-2-en-1,4-olide <=> 2-Chloromaleylacetate. cis-2-Chloro-4-carboxymethylenebut-2-en-1,4-olide + H2O <=> 2-Chloromaleylacetate (R05511, EC 3.1.1.45). Catalysed by carboxymethylenebutenolidase: BC1001_4949.
D-Arabitol <=> D-Xylulose. D-Arabitol + NAD+ <=> D-Xylulose + NADH + H+ (R05604, EC 1.1.1.11). Catalysed by D-arabinitol 4-dehydrogenase: BC1001_2888.
D-Galactarate <=> 5-Dehydro-4-deoxy-D-glucarate. D-Galactarate <=> 5-Dehydro-4-deoxy-D-glucarate + H2O (R05608, EC 4.2.1.42). Catalysed by galactarate dehydratase: BC1001_5599.
Cobalt-precorrin 3 <=> Cobalt-precorrin 4. Cobalt-precorrin 3 + S-Adenosyl-L-methionine <=> Cobalt-precorrin 4 + S-Adenosyl-L-homocysteine (R05809, EC 2.1.1.131). Catalysed by cobalt-precorrin 5A hydrolase / cobalt-factor III methyltransferase / precorrin-3B C17-methyltransferase: BC1001_3693.
L-Allothreonine <=> Glycine. L-Allothreonine <=> Glycine + Acetaldehyde (R06171, EC 4.1.2.48). Catalysed by threonine aldolase: BC1001_2466, BC1001_5230.
(R,R)-Tartaric acid <=> 2-Hydroxy-3-oxosuccinate. (R,R)-Tartaric acid + NAD+ <=> 2-Hydroxy-3-oxosuccinate + NADH + H+ (R06180, EC 1.1.1.93). Catalysed by tartrate dehydrogenase/decarboxylase / D-malate dehydrogenase: BC1001_0592, BC1001_5137, BC1001_5252.
Anthracene <=> Anthracene-cis-1,2-dihydrodiol. Anthracene + Oxygen + NADH + H+ <=> Anthracene-cis-1,2-dihydrodiol + NAD+ (R07704, EC 1.14.12.12). Catalysed by naphthalene 1,2-dioxygenase ferredoxin component: BC1001_0578; naphthalene 1,2-dioxygenase ferredoxin reductase component: BC1001_0575.
2-Fluorobenzoate <=> 2-Fluorocyclohexadiene-cis,cis-1,2-diol-1-carboxylate. 2-Fluorobenzoate + NADH + H+ + Oxygen <=> 2-Fluorocyclohexadiene-cis,cis-1,2-diol-1-carboxylate + NAD+ (R08100, EC 1.14.12.10). Catalysed by benzoate/toluate 1,2-dioxygenase subunit alpha: BC1001_1341; benzoate/toluate 1,2-dioxygenase subunit beta: BC1001_1342; benzoate/toluate 1,2-dioxygenase reductase component: BC1001_1343.
3-Fluorobenzoate <=> 5-Fluorocyclohexadiene-cis,cis-1,2-diol-1-carboxylate. 3-Fluorobenzoate + NADH + H+ + Oxygen <=> 5-Fluorocyclohexadiene-cis,cis-1,2-diol-1-carboxylate + NAD+ (R08109, EC 1.14.12.10). Catalysed by benzoate/toluate 1,2-dioxygenase subunit alpha: BC1001_1341; benzoate/toluate 1,2-dioxygenase subunit beta: BC1001_1342; benzoate/toluate 1,2-dioxygenase reductase component: BC1001_1343.
5-Fluorocyclohexadiene-cis,cis-1,2-diol-1-carboxylate <=> 4-Fluorocatechol. 5-Fluorocyclohexadiene-cis,cis-1,2-diol-1-carboxylate + NAD+ <=> 4-Fluorocatechol + NADH + CO2 + H+ (R08112, EC 1.3.1.25). Catalysed by dihydroxycyclohexadiene carboxylate dehydrogenase: BC1001_1344.
4-Fluorocatechol <=> 3-Fluoro-cis,cis-muconate. 4-Fluorocatechol + Oxygen <=> 3-Fluoro-cis,cis-muconate (R08115, EC 1.13.11.1). Catalysed by catechol 1,2-dioxygenase: BC1001_0621, BC1001_1340.
3-Fluoro-cis,cis-muconate <=> 4-Fluoromuconolactone (R08116, EC 5.5.1.1). Catalysed by muconate cycloisomerase: BC1001_1338, BC1001_2044.
4-Fluoromuconolactone <=> 2-Maleylacetate. 4-Fluoromuconolactone + H2O <=> 2-Maleylacetate + Hydrofluoric acid (R08121, EC 3.1.1.45). Catalysed by carboxymethylenebutenolidase: BC1001_4949.
4-Fluorobenzoate <=> 4-Fluorocyclohexadiene-cis,cis-1,2-diol-1-carboxylate. 4-Fluorobenzoate + NADH + H+ + Oxygen <=> 4-Fluorocyclohexadiene-cis,cis-1,2-diol-1-carboxylate + NAD+ (R08110, EC 1.14.12.10). Catalysed by benzoate/toluate 1,2-dioxygenase subunit alpha: BC1001_1341; benzoate/toluate 1,2-dioxygenase subunit beta: BC1001_1342; benzoate/toluate 1,2-dioxygenase reductase component: BC1001_1343.
4-Fluorocyclohexadiene-cis,cis-1,2-diol-1-carboxylate <=> 4-Fluorocatechol. 4-Fluorocyclohexadiene-cis,cis-1,2-diol-1-carboxylate + NAD+ <=> 4-Fluorocatechol + NADH + CO2 + H+ (R08113, EC 1.3.1.25). Catalysed by dihydroxycyclohexadiene carboxylate dehydrogenase: BC1001_1344.
FADH2 <=> FAD. FADH2 + NAD+ <=> FAD + NADH + H+ (R09748, EC 1.5.1.36, 1.5.1.37). Catalysed by flavin-dependent trigonelline monooxygenase, reductase component: BC1001_4399, BC1001_5788; resorcinol 4-hydroxylase (FADH2) reductase component: BC1001_0583.
1D-chiro-Inositol <=> 1-Keto-D-chiro-inositol. 1D-chiro-Inositol + NAD+ <=> 1-Keto-D-chiro-inositol + NADH + H+ (R09951, EC 1.1.1.369). Catalysed by myo-inositol 2-dehydrogenase / D-chiro-inositol 1-dehydrogenase: BC1001_2449, BC1001_2450.
Furfural <=> 2-Furoate. Furfural + H2O + Oxygen <=> 2-Furoate + Hydrogen peroxide (R10212). Catalysed by 5-(hydroxymethyl)furfural/furfural oxidase: BC1001_3784, BC1001_5246.
2-Furoate <=> 2-Furoyl-CoA. ATP + 2-Furoate + CoA <=> AMP + Diphosphate + 2-Furoyl-CoA (R02986, EC 6.2.1.31). Catalysed by 2-furoate---CoA ligase: BC1001_3786.
2-Furoyl-CoA <=> S-(5-Hydroxy-2-furoyl)-CoA. 2-Furoyl-CoA + Acceptor + H2O <=> S-(5-Hydroxy-2-furoyl)-CoA + Reduced acceptor (R02987, EC 1.3.99.8). Catalysed by 2-furoyl-CoA dehydrogenase large subunit: BC1001_3789; 2-furoyl-CoA dehydrogenase FAD binding subunit: BC1001_3788; 2-furoyl-CoA dehydrogenase 2Fe-2S iron sulfur subunit: BC1001_3787.
2-Oxoglutaryl-CoA <=> 2-Oxoglutarate. 2-Oxoglutaryl-CoA + H2O <=> 2-Oxoglutarate + CoA (R10210). Catalysed by 2-oxoglutaroyl-CoA hydrolase: BC1001_3785.
2-Dehydro-3-deoxy-L-fuconate <=> 2,4-Diketo-3-deoxy-L-fuconate. 2-Dehydro-3-deoxy-L-fuconate + NAD+ <=> 2,4-Diketo-3-deoxy-L-fuconate + NADH + H+ (R10690, EC 1.1.1.434). Catalysed by 2-dehydro-3-deoxy-L-fuconate 4-dehydrogenase: BC1001_4839.
L-Rhamnose <=> L-Rhamnono-1,4-lactone. L-Rhamnose + NADP+ <=> L-Rhamnono-1,4-lactone + NADPH + H+ (R10788, EC 1.1.1.377, 1.1.1.378). Catalysed by L-rhamnose 1-dehydrogenase: BC1001_3863.
L-Allothreonine <=> L-2-Amino-3-oxobutanoic acid. L-Allothreonine + NADP+ <=> L-2-Amino-3-oxobutanoic acid + NADPH + H+ (R10851, EC 1.1.1.381). Catalysed by 3-hydroxy acid dehydrogenase / malonic semialdehyde reductase: BC1001_0474.
(S)-2-Aminobutanoate <=> 2-Oxobutanoate. (S)-2-Aminobutanoate + 2-Oxoglutarate <=> 2-Oxobutanoate + L-Glutamate (R10991, EC 2.6.1.42). Catalysed by branched-chain amino acid aminotransferase: BC1001_2928.
(S)-2-Aminobutanoate <=> gamma-L-Glutamyl-L-2-aminobutyrate. ATP + L-Glutamate + (S)-2-Aminobutanoate <=> ADP + Orthophosphate + gamma-L-Glutamyl-L-2-aminobutyrate (R10993, EC 6.3.2.2). Catalysed by glutamate---cysteine ligase: BC1001_0250, BC1001_3578.
gamma-L-Glutamyl-L-2-aminobutyrate <=> Ophthalmate. ATP + gamma-L-Glutamyl-L-2-aminobutyrate + Glycine <=> ADP + Orthophosphate + Ophthalmate (R10994, EC 6.3.2.3). Catalysed by glutathione synthase: BC1001_0251.
L-Rhamnose <=> L-Rhamnono-1,4-lactone. L-Rhamnose + NAD+ <=> L-Rhamnono-1,4-lactone + NADH + H+ (R10995, EC 1.1.1.378). Catalysed by L-rhamnose 1-dehydrogenase: BC1001_3863.
Acyl-[acyl-carrier protein] <=> Acyl phosphate. Acyl-[acyl-carrier protein] + Orthophosphate <=> Acyl phosphate + Acyl-carrier protein (R12240, EC 2.3.1.274). Catalysed by phosphate acyltransferase: BC1001_2550.
Acyl-[acyl-carrier protein] + Malonyl-[acyl-carrier protein] <=> 3-Oxoacyl-[acyl-carrier protein] + CO2 + Acyl-carrier protein (R02768, EC 2.3.1.179, 2.3.1.41). Catalysed by 3-oxoacyl-[acyl-carrier-protein] synthase I: BC1001_2678, BC1001_2682; 3-oxoacyl-[acyl-carrier-protein] synthase II: BC1001_2545, BC1001_2679.

Other genes on the map:
BC1001_3183: ubiquinol-cytochrome c reductase, iron-sulfur subunit [K00411; EC 7.1.1.8]
BC1001_3182: Cytochrome b/b6 domain protein [K00412]
BC1001_3181: cytochrome c1 [K00413]
BC1001_2800: fatty acid desaturase [K00507; EC 1.14.19.1]
BC1001_3522: ATP synthase F1, alpha subunit [K02111; EC 7.1.2.2, 7.2.2.1]
BC1001_3520: ATP synthase F1, beta subunit [K02112; EC 7.1.2.2, 7.2.2.1]
BC1001_3523: ATP synthase F1, delta subunit [K02113]
BC1001_3519: ATP synthase F1, epsilon subunit [K02114]
BC1001_3521: ATP synthase F1, gamma subunit [K02115]
BC1001_0270: cytochrome c oxidase assembly protein CtaG/Cox11 [K02258]
BC1001_0268: cytochrome c oxidase, subunit I [K02274; EC 7.1.1.9]
BC1001_0331: cytochrome c oxidase subunit I [K02274; EC 7.1.1.9]
BC1001_5387: cytochrome c oxidase, subunit I [K02274; EC 7.1.1.9]
BC1001_0267: cytochrome c oxidase, subunit II [K02275; EC 7.1.1.9]
BC1001_0332: cytochrome c oxidase subunit II [K02275; EC 7.1.1.9]
BC1001_4014: cytochrome c oxidase, subunit II [K02275; EC 7.1.1.9]
BC1001_5388: cytochrome c oxidase, subunit II [K02275; EC 7.1.1.9]
BC1001_0272: cytochrome c oxidase subunit III [K02276; EC 7.1.1.9]
BC1001_5386: cytochrome c oxidase subunit III [K02276; EC 7.1.1.9]
BC1001_5435: cytochrome o ubiquinol oxidase, subunit III [K02299]
BC1001_5436: cytochrome o ubiquinol oxidase subunit IV [K02300]
BC1001_4126: RbsD or FucU transport [K02431; EC 5.1.3.29]
BC1001_0693: lipopolysaccharide heptosyltransferase I [K02841; EC 2.4.99.23]
BC1001_0809: lipopolysaccharide heptosyltransferase I [K02841; EC 2.4.99.23]
BC1001_2930: lipopolysaccharide heptosyltransferase II [K02843; EC 2.4.99.24]
BC1001_3115: Peptidoglycan glycosyltransferase [K03587; EC 3.4.16.4]
BC1001_5201: Peptidoglycan glycosyltransferase [K03587; EC 3.4.16.4]
BC1001_3057: monofunctional biosynthetic peptidoglycan transglycosylase [K03814; EC 2.4.99.28]
BC1001_4948: NADH dehydrogenase [K03885; EC 1.6.5.9]
BC1001_1487: penicillin-binding protein, 1A family [K05366; EC 2.4.99.28, 3.4.16.4]
BC1001_1625: Peptidoglycan glycosyltransferase [K05366; EC 2.4.99.28, 3.4.16.4]
BC1001_3241: penicillin-binding protein, 1A family [K05366; EC 2.4.99.28, 3.4.16.4]
BC1001_0064: penicillin-binding protein 2 [K05515; EC 3.4.16.4]
BC1001_0226: Serine-type D-Ala-D-Ala carboxypeptidase [K07258; EC 3.4.16.4]
BC1001_2916: D-alanyl-D-alanine carboxypeptidase/D-alanyl-D-alanine-endopeptidase [K07259; EC 3.4.16.4, 3.4.21.-]
BC1001_0136: cytochrome c class I [K08738]
BC1001_0747: cytochrome c class I [K08738]
BC1001_4987: putative cytochrome c552 [K08738]
BC1001_4013: cytochrome c oxidase, subunit I [K15408; EC 7.1.1.9]
BC1001_3936: hypothetical protein [K16256]
BC1001_3934: putative MxaK-like protein [K16258]
BC1001_0148: N-acylglucosamine 2-epimerase [K29027; EC 5.3.1.7]

Modules complete in this genome:
Valine/isoleucine biosynthesis, pyruvate => valine / 2-oxobutanoate => isoleucine (M00019)
Serine biosynthesis, glycerate-3P => serine (M00020)
Shikimate pathway, phosphoenolpyruvate + erythrose-4P => chorismate (M00022)
Tryptophan biosynthesis, chorismate => tryptophan (M00023)
Phenylalanine biosynthesis, chorismate => phenylpyruvate => phenylalanine (M00024)
Tyrosine biosynthesis, chorismate => HPP => tyrosine (M00025)
Tetrahydrofolate biosynthesis, GTP => THF (M00126)
Histidine biosynthesis, PRPP => histidine (M00026)
Ornithine biosynthesis, glutamate => ornithine (M00028)
Pyrimidine degradation, uracil => beta-alanine, thymine => 3-aminoisobutanoate (M00046)
De novo purine biosynthesis, PRPP + glutamine => IMP (M00048)
Adenine ribonucleotide biosynthesis, IMP => ADP,ATP (M00049)
Guanine ribonucleotide biosynthesis, IMP => GDP,GTP (M00050)
Pyrimidine ribonucleotide biosynthesis, UMP => UDP/UTP,CDP/CTP (M00052)
Deoxyribonucleotide biosynthesis, ADP/GDP/CDP/UDP => dATP/dGTP/dCTP/dUTP (M00053)
beta-Oxidation, acyl-CoA synthesis (M00086)
CMP-KDO biosynthesis, ribulose-5P => CMP-KDO (M00063)
ADP-LDmanHep biosynthesis, sedoheptulose-7P => ADP-LDmanHep (M00064)
Tyrosine degradation, tyrosine => homogentisate (M00044)
Histidine degradation, histidine => N-formiminoglutamate => glutamate (M00045)
NADH:quinone oxidoreductase, prokaryotes (M00144)
Succinate dehydrogenase, prokaryotes (M00149)
Citrate cycle, first carbon oxidation, oxaloacetate => 2-oxoglutarate (M00010)
Citrate cycle, second carbon oxidation, 2-oxoglutarate => oxaloacetate (M00011)
Glyoxylate cycle (M00012)
Glycolysis, core module involving three-carbon compounds (M00002)
Gluconeogenesis, oxaloacetate => fructose-6P (M00003)
Pentose phosphate pathway (Pentose phosphate cycle) (M00004)
PRPP biosynthesis, ribose-5P => PRPP (M00005)
Pentose phosphate pathway, oxidative phase, glucose-6P => ribulose-5P (M00006)
Ubiquinone biosynthesis, prokaryotes, chorismate (+ polyprenyl-PP) => ubiquinol (M00117)
Glutathione biosynthesis, glutamate => glutathione (M00118)
Pantothenate biosynthesis, valine/L-aspartate => pantothenate (M00119)
Pentose phosphate pathway, non-oxidative phase, fructose-6P => ribose-5P (M00007)
Entner-Doudoroff pathway, glucose-6P => glyceraldehyde-3P + pyruvate (M00008)
Citrate cycle (TCA cycle, Krebs cycle) (M00009)
Proline biosynthesis, glutamate => proline (M00015)
Lysine biosynthesis, succinyl-DAP pathway, aspartate => lysine (M00016)
Threonine biosynthesis, aspartate => homoserine => threonine (M00018)
Coenzyme A biosynthesis, pantothenate => CoA (M00120)
Heme biosynthesis, plants and bacteria, glutamate => heme (M00121)
Cobalamin biosynthesis, cobyrinate a,c-diamide => cobalamin (M00122)
Biotin biosynthesis, pimeloyl-ACP/CoA => biotin (M00123)
Homoprotocatechuate degradation, homoprotocatechuate => 2-oxohept-3-enedioate (M00533)
Cytochrome bc1 complex respiratory unit (M00151)
Cytochrome c oxidase, prokaryotes (M00155)
UDP-Glc biosynthesis, Glc => UDP-Glc (M00549)
Galactonate degradation, De Ley-Doudoroff pathway, galactonate => glycerate-3P (M00552)
Betaine biosynthesis, choline => betaine (M00555)
Glycine cleavage system (M00621)
Cytochrome o ubiquinol oxidase (M00417)
Benzoate degradation, benzoate => catechol / methylbenzoate => methylcatechol (M00551)
Anthranilate degradation, anthranilate => catechol (M00637)
Trehalose biosynthesis, D-glucose-1P => trehalose (M00565)
Catechol ortho-cleavage, catechol => 3-oxoadipate (M00568)
Isoleucine biosynthesis, threonine => 2-oxobutanoate => isoleucine (M00570)
F-type ATPase, prokaryotes and chloroplasts (M00157)
Phosphate acetyltransferase-acetate kinase pathway, acetyl-CoA => acetate (M00579)
Leucine biosynthesis, 2-oxoisovalerate => 2-oxoisocaproate (M00432)
Fatty acid biosynthesis, initiation (M00082)
Fatty acid biosynthesis, elongation (M00083)
CAM (Crassulacean acid metabolism), dark (M00168)
Pyruvate oxidation, pyruvate => acetyl-CoA (M00307)
beta-Oxidation (M00087)
Phosphatidylethanolamine (PE) biosynthesis, PA => PS => PE (M00093)
Salicylate degradation, salicylate => gentisate (M00638)
Reductive pentose phosphate cycle (Calvin cycle) (M00165)
Nitrogen fixation, nitrogen => ammonia (M00175)
Arginine biosynthesis, ornithine => arginine (M00844)
dTDP-L-Rha biosynthesis, Glc-1P => dTDP-L-Rha (M00793)
Glycogen biosynthesis, glucose-1P => glycogen/starch (M00854)
Arginine succinyltransferase pathway, arginine => glutamate (M00879)
Lipoic acid biosynthesis, plants and bacteria, octanoyl-ACP => dihydrolipoyl-E2/H (M00881)
Pyrimidine deoxyribonucleotide biosynthesis, UDP => dTTP (M00938)
Betaine degradation, bacteria, betaine => pyruvate (M00975)
Hydroxyproline degradation, trans-4-hydroxy-L-proline => 2-oxoglutarate (M00948)
Proline degradation, proline => glutamate (M00970)
Guanine ribonucleotide degradation, GMP => Urate (M00959)
UDP-GlcNAc biosynthesis, prokaryotes, Fru-6P => UDP-GlcNAc (M00909)
Adenine ribonucleotide degradation, AMP => Urate (M00958)
Ectoine degradation, ectoine => aspartate (M00919)
UDP-MurNAc biosynthesis, Fru-6P => UDP-MurNAc (M00995)
GDP-L-Fuc biosynthesis, GDP-Man => GDP-L-Fuc (M01016)
PreQ1 biosynthesis, GTP => 7-Aminomethyl-7-deazaguanine (M00988)
UDP-MurNAc biosynthesis, anhMurNAc => UDP-MurNAc (M00996)
Methylcitrate cycle (M00982)
GDP-Man biosynthesis, Fru-6P => GDP-Man (M01000)
GDP-6-deoxy-Tal biosynthesis, GDP-Man => GDP-6-deoxy-Tal (M01019)

Related pathways:
Glycolysis / Gluconeogenesis; Citrate cycle (TCA cycle); Pentose phosphate pathway; Pentose and glucuronate interconversions; Fructose and mannose metabolism; Galactose metabolism; Ascorbate and aldarate metabolism; Fatty acid biosynthesis; Fatty acid degradation; Mycolic acid biosynthesis; Steroid biosynthesis; Ubiquinone and other terpenoid-quinone biosynthesis; Oxidative phosphorylation; Arginine biosynthesis; Purine metabolism; Pyrimidine metabolism; Alanine, aspartate and glutamate metabolism; Glycine, serine and threonine metabolism; Monobactam biosynthesis; Cysteine and methionine metabolism; Valine, leucine and isoleucine degradation; Valine, leucine and isoleucine biosynthesis; Lysine biosynthesis; Lysine degradation; Arginine and proline metabolism; Carbapenem biosynthesis; Histidine metabolism; Tyrosine metabolism; Phenylalanine metabolism; Chlorocyclohexane and chlorobenzene degradation; Benzoate degradation; Fluorobenzoate degradation; Furfural degradation; Tryptophan metabolism; Phenylalanine, tyrosine and tryptophan biosynthesis; Novobiocin biosynthesis; beta-Alanine metabolism; Taurine and hypotaurine metabolism; Phosphonate and phosphinate metabolism; Selenocompound metabolism; Cyanoamino acid metabolism; D-Amino acid metabolism; Glutathione metabolism; Starch and sucrose metabolism; Amino sugar and nucleotide sugar metabolism; Streptomycin biosynthesis; Polyketide sugar unit biosynthesis; Acarbose and validamycin biosynthesis; Lipopolysaccharide biosynthesis; O-Antigen nucleotide sugar biosynthesis; Exopolysaccharide biosynthesis; Peptidoglycan biosynthesis; Teichoic acid biosynthesis; Glycerolipid metabolism; Inositol phosphate metabolism; Glycerophospholipid metabolism; Ether lipid metabolism; alpha-Linolenic acid metabolism; Pyruvate metabolism; Dioxin degradation; Xylene degradation; Toluene degradation; Polycyclic aromatic hydrocarbon degradation; Chloroalkane and chloroalkene degradation; Naphthalene degradation; Aminobenzoate degradation; Glyoxylate and dicarboxylate metabolism; Propanoate metabolism; Ethylbenzene degradation; Styrene degradation; Butanoate metabolism; C5-Branched dibasic acid metabolism; One carbon pool by folate; Methane metabolism; Carbon fixation by Calvin cycle; Other carbon fixation pathways; Thiamine metabolism; Riboflavin metabolism; Vitamin B6 metabolism; Nicotinate and nicotinamide metabolism; Pantothenate and CoA biosynthesis; Biotin metabolism; Lipoic acid metabolism; Folate biosynthesis; Atrazine degradation; Porphyrin metabolism; Terpenoid backbone biosynthesis; Limonene degradation; Carotenoid biosynthesis; Pinene, camphor and geraniol degradation; Sesquiterpenoid and triterpenoid biosynthesis; Nitrogen metabolism; Sulfur metabolism; Caprolactam degradation; Steroid degradation; Biosynthesis of various alkaloids; Biosynthesis of various antibiotics; Biosynthesis of various plant secondary metabolites; Biosynthesis of unsaturated fatty acids
